gallate degradation III (anaerobic) in an organism or community that the file does not name
Subsystem of Mada106 (Talon-Jost/SynCom), a genome-scale metabolic model of an organism or community that the file does not name. It holds 9 reactions and 9 genes.

- (S)-3-Hydroxybutyryl-CoA <-> H2O + Crotonyl-CoA in the cytosol. (S)-3-Hydroxybutanoyl-CoA hydro-lyase (EC 4.2.1.55), encoded by gnl_DSMZ_unitig_0_quiver_consensus_875199_875924. KEGG R03026; MetaNetX MNXR97883.
- (R)-3-Hydroxybutanoyl-CoA <-> H2O + Crotonyl-CoA in the cytosol. (3R)-3-Hydroxybutanoyl-CoA hydro-lyase (EC 4.2.1.55), encoded by gnl_DSMZ_unitig_0_quiver_consensus_875199_875924. KEGG R03027; MetaNetX MNXR107898.
- H2O + H+ + Crotonyl-CoA <-> 3-Hydroxybutanoyl-CoA in the cytosol. rxn03874 (EC 4.2.1.55), encoded by gnl_DSMZ_unitig_0_quiver_consensus_875199_875924. KEGG R05595; MetaNetX MNXR109706.
- 2 NADH + Crotonyl-CoA + 2 Oxidizedferredoxin -> 2 NAD + Butyryl-CoA + 2 Reducedferredoxin in the cytosol. Butyryl-CoA dehydrogenase (Etf complex) (EC 1.3.1.109), encoded by gnl_DSMZ_unitig_0_quiver_consensus_2143555_2142407 or gnl_DSMZ_unitig_0_quiver_consensus_2304169_2303027 or gnl_DSMZ_unitig_0_quiver_consensus_2328967_2327798 or gnl_DSMZ_unitig_0_quiver_consensus_334719_333613 or gnl_DSMZ_unitig_0_quiver_consensus_44310_45413 or gnl_DSMZ_unitig_0_quiver_consensus_690165_691319.
- Acetate + Butyryl-CoA <-> Acetyl-CoA + Butyrate in the cytosol. Butanoyl-CoA:acetate CoA-transferase (EC 2.8.3.1, 2.8.3.8), encoded by gnl_DSMZ_unitig_0_quiver_consensus_2292924_2293712 and gnl_DSMZ_unitig_0_quiver_consensus_2293747_2294373. KEGG R01179; MetaNetX MNXR106854.
- Acetate + Acetoacetyl-CoA <-> Acetyl-CoA + Acetoacetate in the cytosol. Acetoacetyl-CoA:acetate CoA-transferase (EC 2.8.3.1, 2.8.3.8), encoded by gnl_DSMZ_unitig_0_quiver_consensus_2292924_2293712 and gnl_DSMZ_unitig_0_quiver_consensus_2293747_2294373. KEGG R01359; MetaNetX MNXR95193.
- H+ + Acetyl-CoA + 3-Hydroxy-5-oxohexanoate <-> Acetate + 3-Hydroxy-5-oxohexanoyl-CoA in the cytosol. 3-hydroxy-5-oxohexanoyl-CoA:acetate CoA-transferase (EC 2.8.3.1, 2.8.3.8), encoded by gnl_DSMZ_unitig_0_quiver_consensus_2292924_2293712 and gnl_DSMZ_unitig_0_quiver_consensus_2293747_2294373. KEGG R07832; MetaNetX MNXR111417.
- Acetate + Acyl-CoA -> H+ + Acetyl-CoA + Alkanate in the cytosol. Acyl-CoA:acetate CoA-transferase (EC 2.8.3.1, 2.8.3.8), encoded by gnl_DSMZ_unitig_0_quiver_consensus_2292924_2293712 and gnl_DSMZ_unitig_0_quiver_consensus_2293747_2294373. KEGG R00393; MetaNetX MNXR106511.
- Acetyl-CoA + Hexanoate <-> Acetate + Hexanoyl-CoA in the cytosol. Acetyl-CoA:hexanoate-CoA transferase (EC 2.8.3.1, 2.8.3.8), encoded by gnl_DSMZ_unitig_0_quiver_consensus_2292924_2293712 and gnl_DSMZ_unitig_0_quiver_consensus_2293747_2294373.